Urea cycle in Escherichia coli FRIK1997
Subsystem of AGORA2 Escherichia coli FRIK1997, a genome-scale metabolic model of Escherichia coli FRIK1997, version 2.01. It holds 9 reactions and 19 genes.

1. N-acetylglutamate synthase, EC 2.3.1.1
   Acetyl-CoA + L-glutamate => N-acetyl-L-glutamate(2-) + Coenzyme A + proton  (cytosol)
   Genes: 1005480.3.3747_1.peg

2. Acetylornithine deacetylase, reversible, EC 3.5.1.14, 3.5.1.16
   N(2)-acetyl-L-ornithine + Water <=> Acetate + Ornithine  (cytosol)
   Genes: 1005480.3.1998.peg or 1005480.3.2433_10.peg or 1005480.3.3579.peg or 1005480.3.4307.peg

3. Glycine Amidinotransferase, Cytosolic, EC 2.1.4.1
   L-arginine + Glycine <=> guanidinoacetic acid + Ornithine  (cytosol)
   Genes: BC48_RS00725 or BC48_RS26640 or BC48_RS18325 or BC48_RS05575

4. ornithine carbamoyltransferase, EC 2.1.3.3
   Carbamoyl phosphate + Ornithine <=> L-citrulline + proton + hydrogenphosphate  (cytosol)
   Genes: 1005480.3.5370_21.peg

5. Ornithine Decarboxylase, EC 4.1.1.17
   proton + Ornithine => Carbon dioxide + Putrescine  (cytosol)
   Genes: (WP_001292415.1 or WP_000839815.1 or BC48_RS20995 or BC48_RS04505) or (BC48_RS20230 or WP_001120698.1)

6. Spermidine Synthase, EC 2.5.1.16
   S-Adenosylmethioninamine + Putrescine => 5-Methylthioadenosine + proton + Spermidine  (cytosol)
   Genes: BC48_RS01320

7. N-acetyl-g-glutamyl-phosphate reductase, EC 1.2.1.38
   2-acetamido-5-oxopentanoate + Nicotinamide adenine dinucleotide phosphate + hydrogenphosphate <=> N-acetyl-L-gamma-glutamyl phosphate(3-) + proton + Nicotinamide adenine dinucleotide phosphate - reduced  (cytosol)
   Genes: 1005480.3.5057.peg

8. L-Glutamate 5-Semialdehyde Dehydratase (Spontaneous)
   L-Glutamate 5-semialdehyde => 1-Pyrroline-5-carboxylate + Water + proton  (cytosol)

9. L-Glutamine:Pyruvate Aminotransferase, EC 2.6.1.15
   L-glutamine + Pyruvate => 2-oxoglutaramate + L-alanine  (cytosol)
   Genes: WP_000069223.1